One subsystem of AGORA 1.03 Bacteroides nordii CL02T12C05, a genome-scale metabolic model of Bacteroides nordii CL02T12C05: 20 reactions and 24 genes.

1. Deoxyribokinase, EC 2.7.1.15
   ATP + 2-deoxy-D-ribose -> 2-deoxy-D-ribose 5-phosphate(2-) + ADP + proton  (cytosol)
   Genes: g.28918.CDS.854 or g.28918.CDS.4143

2. 2-Deoxy-D-ribose-5-phosphate acetaldehyde-lyase
   2-deoxy-D-ribose 5-phosphate(2-) <-> acetaldehyde + Glyceraldehyde 3-phosphate  (cytosol)
   Genes: g.28918.CDS.551

3. 2-dehydro-3-deoxy-D-gluconate-6-phosphate
   2-Dehydro-3-deoxy-D-gluconate 6-phosphate <-> Glyceraldehyde 3-phosphate + pyruvate  (cytosol)
   Genes: 997884.3.peg.2898

4. Transaldolase, EC 2.2.1.2
   Glyceraldehyde 3-phosphate + Sedoheptulose 7-phosphate <-> D-Erythrose 4-phosphate + D-Fructose 6-phosphate  (cytosol)
   Genes: 997884.3.peg.3297

5. Sedoheptulose 1,7-bisphosphate D-glyceraldehyde-3-phosphate-lyase, EC 4.1.2, 4.1.2.13
   Sedoheptulose 1,7-bisphosphate <-> Dihydroxyacetone phosphate + D-Erythrose 4-phosphate  (cytosol)
   Genes: g.28918.CDS.3184 or g.28918.CDS.3044

6. Transketolase, EC 2.2.1.1
   D-Erythrose 4-phosphate + D-xylulose 5-phosphate(2-) <-> D-Fructose 6-phosphate + Glyceraldehyde 3-phosphate  (cytosol)
   Genes: 997884.3.peg.1973

7. Transketolase, EC 2.2.1.1
   alpha-D-Ribose 5-phosphate + D-xylulose 5-phosphate(2-) <-> Glyceraldehyde 3-phosphate + Sedoheptulose 7-phosphate  (cytosol)
   Genes: 997884.3.peg.1973

8. ATPSedoheptulose 7-phosphate 1-phosphotransferase, EC 2.7.1, 2.7.1.11
   ATP + Sedoheptulose 7-phosphate -> ADP + proton + Sedoheptulose 1,7-bisphosphate  (cytosol)
   Genes: g.28918.CDS.1149 or g.28918.CDS.796

9. 2-Deoxy-D-Ribose 1-Phosphate 1, 5-Phosphomutase Ec:5.4.2.7
   2-Deoxy-D-ribose 1-phosphate <-> 2-deoxy-D-ribose 5-phosphate(2-)  (cytosol)
   Genes: g.28918.CDS.1647

10. beta-D-Glucose-6-phosphateNADP+ 1-oxoreductase, EC 1.1.1.363, 1.1.1.49
   beta-D-glucose 6-phosphate + Nicotinamide adenine dinucleotide phosphate <-> 6-phospho-D-glucono-1,5-lactone + proton + Nicotinamide adenine dinucleotide phosphate - reduced  (cytosol)
   Genes: 997884.3.peg.2109

11. Glucose 6-Phosphate Dehydrogenase, EC 1.1.1.363, 1.1.1.49
   D-Glucose 6-phosphate + Nicotinamide adenine dinucleotide phosphate <-> 6-phospho-D-glucono-1,5-lactone + proton + Nicotinamide adenine dinucleotide phosphate - reduced  (cytosol)
   Genes: 997884.3.peg.2109

12. 6-Phosphogluconolactonase, EC 3.1.1.31
   6-phospho-D-glucono-1,5-lactone + Water -> 6-Phospho-D-gluconate + proton  (cytosol)
   Genes: 997884.3.peg.2110

13. Phosphogluconate Dehydrogenase, EC 1.1.1.351, 1.1.1.44
   6-Phospho-D-gluconate + Nicotinamide adenine dinucleotide phosphate -> carbon dioxide + Nicotinamide adenine dinucleotide phosphate - reduced + D-ribulose 5-phosphate(2-)  (cytosol)
   Genes: 997884.3.peg.2108

14. Ribulose 5-Phosphate 3-Epimerase, EC 5.1.3.1
   D-ribulose 5-phosphate(2-) <-> D-xylulose 5-phosphate(2-)  (cytosol)
   Genes: g.28918.CDS.3026 or (g.28918.CDS.3006 or g.28918.CDS.3233 or g.28918.CDS.2479)

15. Ribose-5-Phosphate Isomerase, EC 5.3.1.6
   alpha-D-Ribose 5-phosphate <-> D-ribulose 5-phosphate(2-)  (cytosol)
   Genes: 997884.3.peg.1972 or 997884.3.peg.3887

16. phosphogluconate dehydrogenase, NAD-dependent
   6-Phospho-D-gluconate + Nicotinamide adenine dinucleotide -> carbon dioxide + Nicotinamide adenine dinucleotide - reduced + D-ribulose 5-phosphate(2-)  (cytosol)
   Genes: g.28918.CDS.2244

17. Phosphopentomutase, EC 5.4.2, 5.4.2.2, 5.4.2.7
   alpha-D-Ribose 1-phosphate <-> alpha-D-Ribose 5-phosphate  (cytosol)
   Genes: g.28918.CDS.3516 or g.28918.CDS.1647

18. Phosphoribosylpyrophosphate Synthetase, EC 2.7.6.1
   ATP + alpha-D-Ribose 5-phosphate <-> AMP + proton + 5-Phospho-alpha-D-ribose 1-diphosphate  (cytosol)
   Genes: g.28918.CDS.2070

19. Ribokinase, EC 2.7.1.15
   ATP + D-ribose -> ADP + proton + alpha-D-Ribose 5-phosphate  (cytosol)
   Genes: g.28918.CDS.4143 or g.28918.CDS.854

20. Xylulokinase, EC 2.7.1.17
   ATP + D-xylulose -> ADP + proton + D-xylulose 5-phosphate(2-)  (cytosol)
   Genes: g.28918.CDS.2268

Genes: g.28918.CDS.854, g.28918.CDS.4143, g.28918.CDS.551, 997884.3.peg.2898, g.28918.CDS.3184, g.28918.CDS.3044, 997884.3.peg.2109, 997884.3.peg.2108, g.28918.CDS.2244, g.28918.CDS.1149, g.28918.CDS.796, 997884.3.peg.2110, g.28918.CDS.3516, g.28918.CDS.1647, g.28918.CDS.2070, g.28918.CDS.3026, g.28918.CDS.3006, g.28918.CDS.3233, g.28918.CDS.2479, 997884.3.peg.1972, 997884.3.peg.3887, 997884.3.peg.3297, 997884.3.peg.1973, g.28918.CDS.2268

Subsystem: Pentose phosphate pathway